iSG_2 (TrinhLab/ctherm-gem): genome-scale metabolic model of an organism or community that the file does not name
File iSG_2.json in the GitHub repository TrinhLab/ctherm-gem.

The model has 871 reactions, 903 metabolites and 601 genes. Metabolites by compartment: cytosol 846, extracellular 57.
The model file names no subsystems; reactions are grouped by the subsystem or pathway that their identifiers have in BiGG, VMH, KEGG or MetaCyc, so a group may be only a fragment of its pathway.

Subsystems (reactions, genes):
- Reactions with no subsystem: 177, 172
- Cofactor and Prosthetic Group Biosynthesis: 62, 76
- Nucleotide Salvage Pathway: 58, 25
- Exchange and demand reactions: 57, 0
- Cell Envelope Biosynthesis: 46, 32
- Transport: 39, 43
- Alternate Carbon Metabolism: 30, 28
- Arginine and proline metabolism: 22, 24
- tRNA charging: 20, 21
- Purine and Pyrimidine Biosynthesis: 18, 17
- Pyrimidine metabolism: 18, 5
- Glycolysis / Gluconeogenesis: 17, 29
- Transport, extracellular: 16, 25
- Cysteine Metabolism: 13, 18
- Tyrosine, Tryptophan, and Phenylalanine Metabolism: 13, 19
- Valine, leucine, and isoleucine metabolism: 12, 10
- Membrane Lipid Metabolism: 11, 7
- Methionine Metabolism: 11, 13
- Histidine metabolism: 11, 13
- Selenoamino acid metabolism: 8, 9
- Phenylalanine, tyrosine and tryptophan biosynthesis: 8, 11
- Threonine and Lysine Metabolism: 8, 10
- Pyruvate metabolism: 7, 8
- Alanine and Aspartate Metabolism: 6, 14
- Nucleotides: 6, 5
- Valine, leucine and isoleucine biosynthesis: 5, 3
- Citric Acid Cycle: 5, 6
- Folate Metabolism: 5, 6
- One carbon pool by folate: 5, 4
- Fructose and mannose metabolism: 5, 6
- Pentose phosphate pathway: 5, 7
- Glycine, serine and threonine metabolism: 5, 4
- NAD Metabolism: 5, 5
- Starch and sucrose metabolism: 4, 1
- Aminosugar metabolism: 4, 8
- Valine, leucine and isoleucine degradation: 4, 2
- Amino Acid Metabolism: 4, 6
- Biosynthesis of steroids: 4, 5
- Folate biosynthesis: 4, 2
- Glycine and Serine Metabolism: 4, 5
- Glutamate metabolism: 4, 14
- Peptidoglycan Metabolism: 4, 2
- Central Metabolism: 3, 14
- Propanoate metabolism: 3, 4
- Pantothenate and CoA biosynthesis: 3, 2
- Oxidative Phosphorylation: 3, 11
- Porphyrin and chlorophyll metabolism: 3, 3
- Thiamine metabolism: 3, 2
- Drug metabolism - other enzymes: 2, 2
- Aminosugars metabolism: 2, 2
- Lysine biosynthesis: 2, 1
- Vitamins and Cofactor Biosynthesis: 2, 1
- Purine metabolism: 2, 3
- Butanoate metabolism: 2, 3
- Glycerophospholipid metabolism: 2, 2
- Cofactor biosynthesis: Thiamine (B1): 2, 4
- Riboflavin metabolism: 2, 2
- Energy Metabolism: 2, 3
- Glycerolipid metabolism: 2, 1
- Methanogenesis: 2, 3
- Anaplerotic Reactions: 2, 2
- Lipopolysaccharide Biosynthesis / Recycling: 2, 1
- Tyrosine metabolism: 1, 1
- Fatty acid biosynthesis: 1, 1
- Biosynthesis of unsaturated fatty acids: 1, 0
- Urea cycle and metabolism of amino groups: 1, 1
- Carbohydrate Metabolism: 1, 0
- Murein Biosynthesis: 1, 2
- Vitamin B12 metabolism: 1, 1
- Tryptophan metabolism: 1, 1
- Cofactor and Prosthetic Group Biosynthesis, Pantothenate and CoA Biosynthesis: 1, 1
- Biomass and maintenance functions: 1, 0
- Biotin metabolism: 1, 1
- Stilbene, coumarine and lignin biosynthesis: 1, 3
- Cellulose Metabolism: 1, 1
- Cyanoamino acid metabolism: 1, 3
- Nucleotide Metabolism: 1, 1
- Cell Wall/Membrane/Envelope Metabolism: 1, 0
- Pyrimidine Biosynthesis: 1, 1
- N-Glycan biosynthesis: 1, 3
- Lipids: 1, 1
- Fatty acid activation: 1, 1
- Cholesterol metabolism: 1, 1
- Teichoic acid biosynthesis: 1, 0
- Amino sugar and nucleotide sugar metabolism: 1, 1
- Galactose metabolism: 1, 1
- Glutamate metabolism;Nitrogen metabolism: 1, 5
- Glyoxylate Metabolism: 1, 1
- Hydrogen production: 1, 1
- Nitrite metabolism: 1, 1
- Aromatic Compound degradation: 1, 1
- Glycine, serine and threonine metabolism;Lysine biosynthesis: 1, 2
- Cofactor biosynthesis: Vitamin B6: 1, 1
- Pyruvate metabolism;Glyoxylate metabolism: 1, 8
- Methylglyoxal Metabolism: 1, 1
- Phenylalanine metabolism: 1, 1
- Respiration: 1, 3
- Glutathione metabolism: 1, 0
- TCA cycle: 1, 2
- Glycolysis / Gluconeogenesis;Alanine and aspartate metabolism: 1, 2
- Energy Production and Conversion: 1, 2
- Membrane Metabolism: 1, 0
- Transport of unknown mechanism: 1, 0
- CoA Biosynthesis: 1, 1
- Purine metabolism (De novo): 1, 1
- Aromatic Compounds Degradation, Phenylacetyl CoA Catabolom: 1, 0
- Tetrahydrobiopterin: 1, 1
- Limonene and pinene degradation: 1, 1
- gallate degradation II: 1, 3
- Nucleotide sugar metabolism: 1, 0
- Fatty acid synthesis: 1, 2
- Methionine and cysteine metabolism: 1, 2
- Urea cycle/amino group metabolism: 1, 1
- Alanine, aspartate and glutamate metabolism: 1, 1
- Sulfur metabolism: 1, 2
- UREA CYCLE: 1, 3
- Pentose and glucuronate interconversions: 1, 0